Pathway: Selenocompound metabolism - Candidatus Karelsulcia muelleri ML
KEGG pathway smum00450
Organism: Candidatus Karelsulcia muelleri ML (Prokaryotes > Bacteria > Bacteroidota > Karelsulcia)
Genes are placed on KEGG's reference pathway by orthology. The organism may not use every step.
Only part of this genome's gene assignments is listed here.
Class: Metabolism > Metabolism of other amino acids

Reactions:
* L-Selenocysteine => L-Alanine + Hydrogen selenide. L-Selenocysteine + Reduced acceptor <=> Hydrogen selenide + L-Alanine + Acceptor (R03599, EC 4.4.1.16). Catalysed by cysteine desulfurase / selenocysteine lyase: sufS (SMML_v1c01310).
